KBase model GCF_001499655.1, a genome-scale metabolic model of Candidatus Protochlamydia naegleriophila: subsystems with one or two reactions
The model file names no subsystems; reactions are grouped by the subsystem or pathway that their identifiers have in BiGG, VMH, KEGG or MetaCyc, so a group may be only a fragment of its pathway.

Biosynthesis of siderophore group nonribosomal peptides
1. Isochorismate pyruvate-hydrolase, EC 3.3.2.1
   H2O + Isochorismate -> Pyruvate + 2,3-Dihydroxy-2,3-dihydrobenzoate  (cytosol)
   Genes: PNK_RS08595

superpathway of (Kdo)2-lipid A biosynthesis
1. D-arabinose-5-phosphate aldose-ketose-isomerase, EC 5.3.1.13
   D-Arabinose5-phosphate <-> D-Ribulose5-phosphate  (cytosol)
   Genes: PNK_RS10520

Methionine Metabolism
1. L-Serine hydro-lyase (adding homocysteine), EC 4.2.1.22
   L-Serine + Homocysteine <-> H2O + Cystathionine  (cytosol)
   Genes: PNK_RS02550

Lipid A-core biosynthesis (E. coli K-12)
1. heptosyltransferase I (LPS core synthesis), EC 2.4.-.-
   3 H+ + kdo2-lipid a + ADP-L-glycero-D-manno-heptose <-> ADP + heptosyl-kdo2-lipidA  (cytosol)
   Genes: PNK_RS07350
2. heptosyltransferase II (LPS core synthesis), EC 2.-.-.-
   ADP-L-glycero-D-manno-heptose + heptosyl-kdo2-lipidA <-> ADP + heptosyl-heptosyl-kdo2-lipidA  (cytosol)
   Genes: PNK_RS11595

Transport, extracellular
1. Na+/Proline-L symporter
   L-Proline [extracellular space] + Na+ [extracellular space] <-> L-Proline [cytosol] + Na+ [cytosol]
   Genes: PNK_RS04500 and PNK_RS04510
2. calcium transport in/out via proton antiporter, EC 2.A.19.-.-
   Ca2+ [extracellular space] + H+ [cytosol] -> Ca2+ [cytosol] + H+ [extracellular space]

Taurine and hypotaurine metabolism
1. ATP:acetate phosphotransferase, EC 2.7.2.1, 2.7.2.15
   ATP + Acetate <-> ADP + Acetylphosphate  (cytosol)
   Genes: PNK_RS01875

Transport, Vacuolar
1. H2Ot5
   H2O [cytosol] -> H2O [extracellular space]
2. GLUt2
   L-Glutamate [extracellular space] + H+ [extracellular space] <-> L-Glutamate [cytosol] + H+ [cytosol]
   Genes: PNK_RS10545 and PNK_RS04415

Inositol phosphate metabolism
1. 1D-myo-Inositol 1-phosphate phosphohydrolase, EC 3.1.3.25
   H2O + Inositol 1-phosphate -> Phosphate + L-Inositol  (cytosol)
   Genes: PNK_RS00200 and PNK_RS04940
2. 1D-myo-Inositol 4-phosphate phosphohydrolase, EC 3.1.3.25
   H2O + Inositol 4-phosphate -> Phosphate + L-Inositol  (cytosol)
   Genes: PNK_RS00200 and PNK_RS04940

Butirosin and neomycin biosynthesis
1. FMNH2:NAD+ oxidoreductase, EC 1.5.1.-, 1.5.1.29, 1.5.1.39
   NADH + FMN + 2 H+ -> NAD + FMNH2  (cytosol)
   Genes: PNK_RS03125

superpathway of phospholipid biosynthesis I (bacteria)
1. acyl-CoA:sn-glycerol-3-phosphate 1-O-acyltransferase, EC 2.3.1.15
   Glycerol-3-phosphate + strcoa -> CoA + 1-octadecanoyl-sn-glycerol 3-phosphate  (cytosol)
   Genes: PNK_RS02690

Lipoic acid metabolism
1. ATP:lipoate adenylyltransferase, EC 2.7.7.63
   ATP + Lipoate <-> PPi + Lipoyl-AMP  (cytosol)
   Genes: PNK_RS10140

superoxide radicals degradation
1. Superoxide:superoxide oxidoreductase, EC 1.15.1.1
   2 H+ + 2 O2- -> O2 + H2O2  (cytosol)
   Genes: PNK_RS04275 or PNK_RS10170

superpathway of chorismate metabolism
1. GTP 7,8-8,9-dihydrolase, EC 3.5.4.16
   H2O + GTP -> Formate + H+ + 7,8-Dihydroneopterin 3'-triphosphate  (cytosol)
   Genes: PNK_RS09500
2. 1,4-dihydroxy-2-naphthoate octaprenyltransferase, EC 2.5.1.74
   1-4-Dihydroxy-2-naphthoate + Farnesylfarnesylgeraniol -> CO2 + PPi + 2-Demethylmenaquinol 8  (cytosol)

Lysine degradation
1. 6-Amino-2-oxohexanoate cyclation
   2-Oxo-6-aminocaproate -> H2O + H+ + delta1-Piperideine-2-carboxylate  (cytosol)
2. L-Lysine 2,3-aminomutase, EC 5.4.3.2
   L-Lysine <-> L-beta-Lysine  (cytosol)
   Genes: PNK_RS01190

Methane metabolism
1. D-fructose-1,6-bisphosphate D-glyceraldehyde-3-phosphate-lyase (glycerone-phosphate-forming), EC 4.1.2.13
   D-fructose-1,6-bisphosphate <-> Glycerone-phosphate + Glyceraldehyde3-phosphate  (cytosol)
   Genes: PNK_RS05560

Nitrogen metabolism
1. carbonate hydro-lyase (carbon-dioxide-forming), EC 4.2.1.1
   H+ + H2CO3 <-> H2O + CO2  (cytosol)
   Genes: PNK_RS04070 and PNK_RS10760 and PNK_RS05610 and PNK_RS11725

Galactose metabolism
1. UDPglucose 4-epimerase, EC 5.1.3.2
   UDP-glucose <-> UDP-galactose  (cytosol)
   Genes: PNK_RS02765

Citric Acid Cycle
1. fumarate reductase, EC 1.3.99.1
   Fumarate + Menaquinol 8 <-> Succinate + Menaquinone 8  (cytosol)
   Genes: PNK_RS10950 or PNK_RS10955 or (PNK_RS10950 and PNK_RS10945)
2. fumarate reductase, EC 1.3.99.1
   Fumarate + 2-Demethylmenaquinol 8 <-> Succinate + 2-Demethylmenaquinone 8  (cytosol)
   Genes: PNK_RS10950 or PNK_RS10955 or (PNK_RS10950 and PNK_RS10945)

Oxidoreduction of electron transfer metabolites
1. NADH dehydrogenase (ubiquinone-8 & 3.5 protons), EC 1.6.5.3
   NADH [cytosol] + 4.5 H+ [cytosol] + Ubiquinone-8 [cytosol] <-> NAD [cytosol] + 3.5 H+ [extracellular space] + Ubiquinol-8 [cytosol]
   Genes: PNK_RS08670 and PNK_RS08685 and PNK_RS08675 and PNK_RS08705 and PNK_RS08700 and PNK_RS08650 and PNK_RS08710 and PNK_RS08680 and PNK_RS08715 and PNK_RS08695 and PNK_RS08690 and PNK_RS08660 and PNK_RS08655 and PNK_RS08665

rubber biosynthesis
1. Farnesyl diphosphate:Isopentenyl diphosphate farnesyl cistransferase, EC 2.5.1.-
   Isopentenyldiphosphate + Farnesyldiphosphate -> PPi + H+ + trans,trans,cis-Geranylgeranyl diphosphate  (cytosol)
   Genes: PNK_RS02260

Glutathione metabolism
1. L-cysteinylglycine dipeptidase, EC 3.4.11.1, 3.4.11.2, 3.4.11.23
   H2O + Cys-Gly <-> Glycine + L-Cysteine  (cytosol)
   Genes: (PNK_RS07610 and PNK_RS08775) or PNK_RS03840 or (PNK_RS00600 and PNK_RS08580)
2. glutathione gamma-glutamylaminopeptidase, EC 2.3.2.2, 3.4.19.13
   L-Glutamate + Cys-Gly -> H2O + GSH  (cytosol)

heterolactic fermentation
1. rxn11040, EC 1.1.1.343, 1.1.1.44
   NAD + 6-Phospho-D-gluconate <-> NADH + CO2 + D-Ribulose5-phosphate  (cytosol)
   Genes: PNK_RS02240

ATP biosynthesis
1. F(1)-ATPase, EC 3.6.3.14, 7.1.2.2
   ADP [cytosol] + Phosphate [cytosol] + 4 H+ [extracellular space] <-> H2O [cytosol] + ATP [cytosol] + 3 H+ [cytosol]
   Genes: PNK_RS08195 and PNK_RS08185 and PNK_RS08205 and PNK_RS08190 and PNK_RS08200

D-Alanine metabolism
1. alanine racemase, EC 5.1.1.1
   L-Alanine <-> D-Alanine  (cytosol)
   Genes: PNK_RS07075
2. D-AlanineD-Alanine ligase (ADP-forming), EC 6.3.2.4
   ATP + 2 D-Alanine -> ADP + Phosphate + H+ + Ala-Ala  (cytosol)

Butanoate metabolism
1. Acetoacetate:CoA ligase (AMP-forming), EC 6.2.1.16
   ATP + CoA + Acetoacetate -> PPi + AMP + H+ + Acetoacetyl-CoA  (cytosol)
   Genes: PNK_RS10130 and PNK_RS03185

aerobic respiration I (cytochrome c)
1. dihydronicotinamide adenine dinucleotide-coenzyme Q reductase, EC 1.6.5.2, 1.6.5.3, 1.6.5.9
   NADH + H+ + Ubiquinone-8 -> NAD + Ubiquinol-8  (cytosol)
   Genes: PNK_RS10745
2. fumarate reductase complex (i.e. FRD, involved in anaerobic respiration, repressed in aerobic respiration), EC 1.3.5.1, 1.3.99.1
   Succinate + Ubiquinone-8 <-> Fumarate + Ubiquinol-8  (cytosol)
   Genes: PNK_RS10950 or PNK_RS10955 or (PNK_RS10950 and PNK_RS10945)

long-chain fatty acid activation
1. acyl-coenzyme A ligase, EC 6.2.1.3
   ATP + CoA + ocdca -> PPi + AMP + H+ + strcoa  (cytosol)
   Genes: PNK_RS10130 and PNK_RS03185
2. acyl-coenzyme A ligase, EC 6.2.1.3
   ATP + CoA + Myristic acid -> PPi + AMP + H+ + Myristoyl-CoA  (cytosol)
   Genes: PNK_RS10130 and PNK_RS03185

Carbon fixation pathways in prokaryotes
1. Succinate:(acceptor) oxidoreductase, EC 1.3.99.1
   Fumarate + FADH2 -> FAD + Succinate + H+  (cytosol)
   Genes: PNK_RS10950 and PNK_RS10945 and PNK_RS10955

Glycerolipid metabolism
1. Glycerol:NAD+ oxidoreductase, EC 1.1.1.-, 1.1.1.1, 1.1.1.21
   NAD + Glycerol <-> NADH + H+ + D-Glyceraldehyde  (cytosol)
   Genes: PNK_RS11515 and PNK_RS03895
2. D-Glyceraldehyde:NAD+ oxidoreductase, EC 1.2.1.3
   H2O + NAD + D-Glyceraldehyde -> NADH + 2 H+ + Glycerate  (cytosol)
   Genes: PNK_RS08905

superpathway of cytosolic glycolysis (plants), pyruvate dehydrogenase and TCA cycle
1. 2-Oxoglutarate dehydrogenase complex, EC 1.2.1.M9, 1.2.4.2, 1.8.1.4
   NAD + CoA + 2-Oxoglutarate <-> NADH + CO2 + Succinyl-CoA  (cytosol)
   Genes: PNK_RS03910 or PNK_RS03920 or PNK_RS03915

Channel-type facilitator
1. potassium transport out via proton antiport, EC 2.A.37.-.-
   H+ [extracellular space] + K+ [cytosol] <-> H+ [cytosol] + K+ [extracellular space]
   Genes: PNK_RS11530 or PNK_RS11535

Nucleotide Metabolism
1. adenylate kinase (Inorganic triphosphate)
   AMP + Triphosphate <-> ADP + PPi  (cytosol)
   Genes: PNK_RS04185

arsenic detoxification (mammals)
1. arsenite transporter via uniport
   Arsenite [cytosol] <-> Arsenite [extracellular space]
   Genes: PNK_RS00680

Sulfur metabolism
1. hydrogen-sulfide:NADP+ oxidoreductase, EC 1.8.1.2, 1.8.2.2
   3 H2O + 3 NADP + H2S <-> 3 NADPH + 3 H+ + Sulfite  (cytosol)
   Genes: PNK_RS01145

pyruvate fermentation to ethanol II
1. pyruvate carboxy-lyase (acetaldehyde-forming), EC 4.1.1.1
   Pyruvate + H+ <-> CO2 + Acetaldehyde  (cytosol)
   Genes: PNK_RS01500

pentose phosphate pathway (oxidative branch) I
1. D-glucose-6-phosphate:NADP+ 1-oxidoreductase, EC 1.1.1.363, 1.1.1.49
   NADP + D-glucose-6-phosphate <-> NADPH + H+ + 6-phospho-D-glucono-1-5-lactone  (cytosol)
   Genes: PNK_RS04820

Fatty acid activation
1. fatty-acid--CoA ligase (octadecenoate)
   ATP + CoA + octadecenoate -> PPi + AMP + Octadecenoyl-CoA  (cytosol)
   Genes: PNK_RS10130 and PNK_RS03185

L-proline biosynthesis II (from arginine)
1. L-Citrulline N5-carbamoyldihydrolase, EC 3.5.1.20
   CO2 + NH3 + Ornithine -> H2O + 2 H+ + Citrulline  (cytosol)

Synthesis and degradation of ketone bodies
1. acetyl-CoA:acetoacetyl-CoA C-acetyltransferase (thioester-hydrolysing, carboxymethyl-forming), EC 2.3.3.10, 4.1.3.5
   H2O + Acetyl-CoA + Acetoacetyl-CoA -> CoA + H+ + HMG-CoA  (cytosol)

L-isoleucine degradation I
1. (S)-3-methyl-2-oxopentanoate:NAD+ 2-oxidoreductase (CoA-methylbutanoylating), EC 1.2.1.-, 1.2.1.25
   NAD + CoA + 3MOP -> NADH + CO2 + 2-Methylbutyryl-CoA  (cytosol)

Nucleotides and nucleic acids
1. uricase, EC 1.7.3.3
   CO2 + H2O2 + H+ + Allantoin -> 2 H2O + O2 + Urate  (cytosol)

L-lysine biosynthesis I
1. L-Aspartate-4-semialdehyde hydro-lyase (adding pyruvate and cyclizing), EC 4.2.1.52
   Pyruvate + L-Aspartate4-semialdehyde -> 2 H2O + H+ + Dihydrodipicolinate  (cytosol)

Phenylalanine metabolism
1. L-Phenylalanine:2-oxoglutarate aminotransferase, EC 2.6.1.1, 2.6.1.5, 2.6.1.57
   L-Glutamate + Phenylpyruvate -> 2-Oxoglutarate + L-Phenylalanine  (cytosol)

superpathway of branched chain amino acid biosynthesis
1. ketol-acid reductoisomerase (2-Acetolactate), EC 1.1.1.86
   NADPH + H+ + 2-Aceto-2-hydroxybutanoate -> NADP + 2,3-Dihydroxy-3-methylvalerate  (cytosol)

Fatty Acid Degradation
1. Acetyl-CoA:acetyl-CoA C-acetyltransferase, EC 2.3.1.9
   2 Acetyl-CoA -> CoA + Acetoacetyl-CoA  (cytosol)

Lipids
1. b-ketoacyl synthetase (n-C14:0)
   12 NADPH + Acetyl-CoA + 17 H+ + 6 Malonyl-CoA -> 5 H2O + 12 NADP + 7 CoA + 6 CO2 + Myristic acid  (cytosol)

Toluene degradation
1. 4-Hydroxybenzaldehyde:NADP+ oxidoreductase, EC 1.2.1.7
   H2O + NADP + p-Hydroxybenzaldehyde -> NADPH + 2 H+ + 4-Hydroxybenzoate  (cytosol)

Teichoic acid biosynthesis
1. trans-hexaprenyltranstransferase, EC 2.5.1.-, 2.5.1.30
   Isopentenyldiphosphate + all-trans-Hexaprenyl diphosphate -> PPi + H+ + all-trans-Heptaprenyl diphosphate  (cytosol)

Fatty acid synthesis
1. Fatty acid biosynthesis (n-C18:0)
   16 NADPH + 15 H+ + Acetoacetyl-ACP + 7 Malonyl-acyl-carrierprotein- -> 8 H2O + 16 NADP + 7 CO2 + 7 ACP + Octadecanoyl-ACP  (cytosol)

Valine, leucine, and isoleucine metabolism
1. 3-isopropylmalate dehydrogenase
   NAD + 2-Isopropylmalate -> NADH + CO2 + 4MOP  (cytosol)